AGORA2 Streptococcus agalactiae CCUG 44140: Tryptophan metabolism
Organism: Streptococcus agalactiae CCUG 44140
6 reactions and 6 genes.

reaction | equation | compartment | EC | gene rule | PMID
5HLTDL: 5-Hydroxy-L-Tryptophan Decarboxy-Lyase | 5-hydroxy-L-tryptophan + H+ -> CO2 + Serotonin | cytosol | 4.1.1.28 | SAG0073_RS113280 or WP_000019267.1 | -
5HXKYNDCL: 5-Hydroxykynurenamine Decarboxy-Lyase | 5-hydroxykynurenine + H+ -> 5-Hydroxykynurenamine + CO2 | cytosol | 4.1.1.28 | SAG0073_RS113280 or WP_000019267.1 | -
ACACT1r: Acetyl Coenzyme A C-Acetyltransferase | 2 Acetyl-CoA <-> Acetoacetyl-CoA + CoA | cytosol | 2.3.1.9 | SAG0073_RS118670 or (WP_000796105.1 or SAG0073_RS118670) | -
FEDHPNTOR: 5-(2-Formylethyl)-4,6-dihydroxypicolinate: NADP+ Oxidoreductase | 5-(beta-Formylethyl)-4,6-dihydroxypicolinate + H2O + NADP+ <-> 5-(beta-Carboxyethyl)-4,6-dihydroxypicolinate + 2 H+ + NADPH | cytosol | - | WP_000542448.1 or SAG0073_RS112720 | -
FEDHPOR: 5-(2-Formylethyl)-4,6-dihydroxypicolinate: NAD+ Oxidoreductase | 5-(beta-Formylethyl)-4,6-dihydroxypicolinate + H2O + NAD+ <-> 5-(beta-Carboxyethyl)-4,6-dihydroxypicolinate + 2 H+ + NADH | cytosol | - | WP_000542448.1 or SAG0073_RS112720 | -
LTDCL: L-Tryptophan Decarboxy-Lyase | H+ + L-tryptophan -> CO2 + Tryptamine | cytosol | 4.1.1.28 | WP_000019267.1 or SAG0073_RS113280 | -